Mada85 (Talon-Jost/SynCom): D-galactose detoxification
Organism: an organism or community that the file does not name
4 reactions and 3 genes.

reaction | equation | compartment | EC | gene rule | PMID
UDPglucose 4-epimerase | UDP-glucose ⇌ UDP-galactose | cytosol | 5.1.3.2 | gnl_DSMZ_unitig_0_quiver_consensus_771695_770685 | -
UTP:alpha-D-galactose-1-phosphate uridylyltransferase | UTP + D-Galactose 1-phosphate ⇌ PPi + UDP-galactose | cytosol | 2.7.7.64, 2.7.7.10 | gnl_DSMZ_unitig_0_quiver_consensus_422999_424276 | -
UDP-N-acetyl-D-glucosamine 4-epimerase | UDP-N-acetylglucosamine ⇌ UDP-N-acetyl-D-galactosamine | cytosol | 5.1.3.2 | gnl_DSMZ_unitig_0_quiver_consensus_771695_770685 or gnl_DSMZ_unitig_0_quiver_consensus_807045_806146 | -
dTDPglucose 4-epimerase | dTDPglucose ⇌ dTDP-galactose | cytosol | 5.1.3.2 | gnl_DSMZ_unitig_0_quiver_consensus_771695_770685 | -